Pathway: Biosynthesis of cofactors - Streptomyces akebiae (part 1 of 2)
KEGG pathway sakb01240
Organism: Streptomyces akebiae (Prokaryotes > Bacteria > Actinomycetota > Streptomyces)
The steps and any description are KEGG's general ones. This genome's genes are matched to them by orthology.
Class: Pathway map

Heme biosynthesis, plants and bacteria, glutamate => heme (module M00121, complete in this genome):
Step 1: L-Glutamate => L-Glutamyl-tRNA(Glu). tRNA(Glu) + L-Glutamate + ATP <=> L-Glutamyl-tRNA(Glu) + Diphosphate + AMP (R05578, EC 6.1.1.17). Catalysed by glutamyl-tRNA synthetase: gltX (K1J60_12990).
Step 2: L-Glutamyl-tRNA(Glu) => (S)-4-Amino-5-oxopentanoate. L-Glutamyl-tRNA(Glu) + NADPH + H+ <=> (S)-4-Amino-5-oxopentanoate + tRNA(Glu) + NADP+ (R04109, EC 1.2.1.70). Catalysed by glutamyl-tRNA reductase: K1J60_18395.
Step 3: (S)-4-Amino-5-oxopentanoate => 5-Aminolevulinate. 5-Aminolevulinate <=> (S)-4-Amino-5-oxopentanoate (R02272, EC 5.4.3.8). Catalysed by glutamate-1-semialdehyde 2,1-aminomutase: hemL (K1J60_18160).
Step 4: 5-Aminolevulinate => Porphobilinogen. 2 5-Aminolevulinate <=> Porphobilinogen + 2 H2O (R00036, EC 4.2.1.24). Catalysed by porphobilinogen synthase: hemB (K1J60_18350).
Step 5: Porphobilinogen => Hydroxymethylbilane. 4 Porphobilinogen + H2O <=> Hydroxymethylbilane + 4 Ammonia (R00084, EC 2.5.1.61). Catalysed by hydroxymethylbilane synthase: hemC (K1J60_01800), hemC (K1J60_18390).
Step 6: Hydroxymethylbilane => Uroporphyrinogen III. Hydroxymethylbilane <=> Uroporphyrinogen III + H2O (R03165, EC 4.2.1.75). Catalysed by uroporphyrinogen-III synthase: K1J60_27130; uroporphyrinogen III methyltransferase / synthase: K1J60_18385.
Step 7: Uroporphyrinogen III => Coproporphyrinogen III. Uroporphyrinogen III <=> Coproporphyrinogen III + 4 CO2 (R03197, EC 4.1.1.37). Catalysed by uroporphyrinogen decarboxylase: hemE (K1J60_10775).
Step 8: Coproporphyrinogen III => Protoporphyrinogen IX. Coproporphyrinogen III + 2 S-Adenosyl-L-methionine <=> Protoporphyrinogen IX + 2 CO2 + 2 L-Methionine + 2 5'-Deoxyadenosine (R06895, EC 1.3.98.3). Catalysed by oxygen-independent coproporphyrinogen III oxidase: K1J60_01945.
Step 9: Protoporphyrinogen IX => Protoporphyrin. Protoporphyrinogen IX + 3 Oxygen <=> Protoporphyrin + 3 Hydrogen peroxide (R03222, EC 1.3.3.4). Catalysed by protoporphyrinogen/coproporphyrinogen III oxidase: hemG (K1J60_10750). Alternatively: Protoporphyrinogen IX + 3 Quinone <=> Protoporphyrin + 3 Hydroquinone (R09489, EC 1.3.5.3). Catalysed by menaquinone-dependent protoporphyrinogen oxidase: K1J60_00880.
Step 10: Protoporphyrin => Heme. Protoporphyrin + Fe2+ <=> Heme + 2 H+ (R00310, EC 4.98.1.1). Catalysed by protoporphyrin/coproporphyrin ferrochelatase: K1J60_11570.

Cobalamin biosynthesis, cobyrinate a,c-diamide => cobalamin (module M00122, complete in this genome):
Step 1: Cob(II)yrinate a,c diamide => Adenosyl cobyrinate a,c diamide. 2 ATP + 2 Cob(II)yrinate a,c diamide + [Reduced NADPH---hemoprotein reductase] <=> 2 Triphosphate + 2 Adenosyl cobyrinate a,c diamide + [Oxidized NADPH---hemoprotein reductase] (R12184, EC 2.5.1.17). Catalysed by cob(I)alamin adenosyltransferase: K1J60_13990; cob(I)alamin adenosyltransferase: cobO (K1J60_34815).
Step 2: Adenosyl cobyrinate a,c diamide => Adenosyl cobyrinate hexaamide. Adenosyl cobyrinate a,c diamide + 4 L-Glutamine + 4 ATP + 4 H2O <=> Adenosyl cobyrinate hexaamide + 4 L-Glutamate + 4 Orthophosphate + 4 ADP (R05225, EC 6.3.5.10). Catalysed by adenosylcobyric acid synthase: K1J60_34825.
Step 3: Adenosyl cobyrinate hexaamide => Adenosyl cobinamide. ATP + Adenosyl cobyrinate hexaamide + (R)-1-Aminopropan-2-ol <=> ADP + Orthophosphate + Adenosyl cobinamide (R07302, EC 6.3.1.10). Catalysed by adenosylcobinamide-phosphate synthase: K1J60_34830.
Step 4: Adenosyl cobinamide => Adenosyl cobinamide phosphate. Adenosyl cobinamide + ATP <=> Adenosyl cobinamide phosphate + ADP (R05221, EC 2.7.1.156). Catalysed by adenosylcobinamide kinase / adenosylcobinamide-phosphate guanylyltransferase: K1J60_32815. Alternatively: Adenosyl cobinamide + GTP <=> Adenosyl cobinamide phosphate + GDP (R06558, EC 2.7.1.156). Catalysed by adenosylcobinamide kinase / adenosylcobinamide-phosphate guanylyltransferase: K1J60_32815.
  Alternative to steps 3-4: Adenosyl cobyrinate hexaamide => Adenosyl cobinamide phosphate. Adenosyl cobyrinate hexaamide + D-1-Aminopropan-2-ol O-phosphate + ATP <=> Adenosyl cobinamide phosphate + ADP + Orthophosphate (R06529, EC 6.3.1.10). Catalysed by adenosylcobinamide-phosphate synthase: K1J60_34830.
Step 5: Adenosyl cobinamide phosphate => Adenosine-GDP-cobinamide. Adenosyl cobinamide phosphate + GTP <=> Adenosine-GDP-cobinamide + Diphosphate (R05222, EC 2.7.7.62). Catalysed by adenosylcobinamide kinase / adenosylcobinamide-phosphate guanylyltransferase: K1J60_32815.
Step 6: New starting compound: Dimethylbenzimidazole => N1-(5-Phospho-alpha-D-ribosyl)-5,6-dimethylbenzimidazole. Nicotinate D-ribonucleotide + Dimethylbenzimidazole <=> Nicotinate + N1-(5-Phospho-alpha-D-ribosyl)-5,6-dimethylbenzimidazole + H+ (R04148, EC 2.4.2.21). Catalysed by nicotinate-nucleotide--dimethylbenzimidazole phosphoribosyltransferase: cobT (K1J60_36600).
Step 7: N1-(5-Phospho-alpha-D-ribosyl)-5,6-dimethylbenzimidazole => alpha-Ribazole. N1-(5-Phospho-alpha-D-ribosyl)-5,6-dimethylbenzimidazole + H2O <=> alpha-Ribazole + Orthophosphate (R04594, EC 3.1.3.73). Catalysed by ribonuclease H / adenosylcobalamin/alpha-ribazole phosphatase: K1J60_31960.
Step 8: Adenosine-GDP-cobinamide + alpha-Ribazole => Cobamide coenzyme. Cobamide coenzyme + GMP <=> Adenosine-GDP-cobinamide + alpha-Ribazole (R05223, EC 2.7.8.26). Catalysed by adenosylcobinamide-GDP ribazoletransferase: K1J60_32790.

Heme biosynthesis, bacteria, glutamyl-tRNA => coproporphyrin III => heme (module M00926, complete in this genome):
Step 1: L-Glutamyl-tRNA(Glu) => (S)-4-Amino-5-oxopentanoate. Reaction R04109 (K1J60_18395), as in step 2 of module M00121.
Step 2: (S)-4-Amino-5-oxopentanoate => 5-Aminolevulinate. Reaction R02272 (hemL), as in step 3 of module M00121.
Step 3: 5-Aminolevulinate => Porphobilinogen. Reaction R00036 (hemB), as in step 4 of module M00121.
Step 4: Porphobilinogen => Hydroxymethylbilane. Reaction R00084 (hemC), as in step 5 of module M00121.
Step 5: Hydroxymethylbilane => Uroporphyrinogen III. Reaction R03165 (K1J60_27130, K1J60_18385), as in step 6 of module M00121.
Step 6: Uroporphyrinogen III => Coproporphyrinogen III. Reaction R03197 (hemE), as in step 7 of module M00121.
Step 7: Coproporphyrinogen III => Coproporphyrin III. Coproporphyrinogen III + 3 Oxygen <=> Coproporphyrin III + 3 Hydrogen peroxide (R04178, EC 1.3.3.15). Catalysed by protoporphyrinogen/coproporphyrinogen III oxidase: hemG.
Step 8: Coproporphyrin III => Fe-coproporphyrin III. Fe-coproporphyrin III + 2 H+ <=> Coproporphyrin III + Fe2+ (R11329, EC 4.99.1.9). Catalysed by protoporphyrin/coproporphyrin ferrochelatase: K1J60_11570.
Step 9: Fe-coproporphyrin III => Heme. Fe-coproporphyrin III + 2 Hydrogen peroxide <=> Heme + 2 CO2 + 4 H2O (R11522, EC 1.3.98.5). Catalysed by hydrogen peroxide-dependent heme synthase: K1J60_10745.

Siroheme biosynthesis, glutamyl-tRNA => siroheme (module M00846, complete in this genome):
Step 1: L-Glutamyl-tRNA(Glu) => (S)-4-Amino-5-oxopentanoate. Reaction R04109 (K1J60_18395), as in step 2 of module M00121.
Step 2: (S)-4-Amino-5-oxopentanoate => 5-Aminolevulinate. Reaction R02272 (hemL), as in step 3 of module M00121.
Step 3: 5-Aminolevulinate => Porphobilinogen. Reaction R00036 (hemB), as in step 4 of module M00121.
Step 4: Porphobilinogen => Hydroxymethylbilane. Reaction R00084 (hemC), as in step 5 of module M00121.
Step 5: Hydroxymethylbilane => Uroporphyrinogen III. Reaction R03165 (K1J60_27130, K1J60_18385), as in step 6 of module M00121.
Step 6: Uroporphyrinogen III => Precorrin 2. 2 S-Adenosyl-L-methionine + Uroporphyrinogen III <=> 2 S-Adenosyl-L-homocysteine + Precorrin 2 (R03194, EC 2.1.1.107). Catalysed by uroporphyrin-III C-methyltransferase / precorrin-2 dehydrogenase / sirohydrochlorin ferrochelatase: cobA (K1J60_36605); uroporphyrinogen III methyltransferase / synthase: K1J60_18385.
Step 7: Precorrin 2 => Sirohydrochlorin. Precorrin 2 + NAD+ <=> Sirohydrochlorin + NADH + H+ (R03947, EC 1.3.1.76). Catalysed by uroporphyrin-III C-methyltransferase / precorrin-2 dehydrogenase / sirohydrochlorin ferrochelatase: cobA.
Step 8: Sirohydrochlorin => Siroheme. Siroheme + 2 H+ <=> Fe2+ + Sirohydrochlorin (R02864, EC 4.99.1.4). Catalysed by uroporphyrin-III C-methyltransferase / precorrin-2 dehydrogenase / sirohydrochlorin ferrochelatase: cobA.

Menaquinone biosynthesis, futalosine pathway (module M00930, complete in this genome):
Step 1: Chorismate => 3-[(1-Carboxyvinyl)oxy]benzoate. Chorismate <=> 3-[(1-Carboxyvinyl)oxy]benzoate + H2O (R10666, EC 4.2.1.151). Catalysed by chorismate dehydratase: K1J60_17915.
Step 2: 3-[(1-Carboxyvinyl)oxy]benzoate => 6-Amino-6-deoxyfutalosine. S-Adenosyl-L-methionine + 3-[(1-Carboxyvinyl)oxy]benzoate + H2O <=> 6-Amino-6-deoxyfutalosine + L-Methionine + HCO3- (R10667, EC 2.5.1.120). Catalysed by aminodeoxyfutalosine synthase: mqnE (K1J60_17980).
Step 3: 6-Amino-6-deoxyfutalosine => Futalosine. 6-Amino-6-deoxyfutalosine + H2O <=> Futalosine + Ammonia (R10695, EC 3.5.4.40). Catalysed by aminodeoxyfutalosine deaminase: K1J60_12535.
Step 4: Futalosine => Dehypoxanthine futalosine. Futalosine + H2O <=> Dehypoxanthine futalosine + Hypoxanthine (R08587, EC 3.2.2.26). Catalysed by futalosine hydrolase: K1J60_24435.
Step 5: Dehypoxanthine futalosine => Cyclic dehypoxanthine futalosine. Dehypoxanthine futalosine + S-Adenosyl-L-methionine <=> Cyclic dehypoxanthine futalosine + 5'-Deoxyadenosine + L-Methionine (R08588, EC 1.21.98.1). Catalysed by cyclic dehypoxanthinyl futalosine synthase: mqnC (K1J60_17900).
Step 6: Cyclic dehypoxanthine futalosine => 1,4-Dihydroxy-6-naphthoate. Cyclic dehypoxanthine futalosine <=> 1,4-Dihydroxy-6-naphthoate + Glycerone (R08589, EC 4.1.99.29). Catalysed by 5,8-dihydroxy-2-naphthoate synthase: K1J60_24430.

Pyrimidine ribonucleotide biosynthesis, UMP => UDP/UTP,CDP/CTP (module M00052, complete in this genome):
Step 1: UMP <=> UDP. ATP + UMP <=> ADP + UDP (R00158, EC 2.7.4.22). Catalysed by uridylate kinase: pyrH (K1J60_12640).
Step 2: UDP <=> UTP. ATP + UDP <=> ADP + UTP (R00156, EC 2.7.4.6). Catalysed by nucleoside-diphosphate kinase: ndk (K1J60_29170).
Step 3: UTP => CTP. ATP + UTP + Ammonia <=> ADP + Orthophosphate + CTP (R00571, EC 6.3.4.2). Catalysed by CTP synthase: K1J60_35290. Alternatively: ATP + UTP + L-Glutamine + H2O <=> ADP + Orthophosphate + CTP + L-Glutamate (R00573, EC 6.3.4.2). Catalysed by CTP synthase: K1J60_35290.
Step 4: CTP <=> CDP. ATP + CDP <=> ADP + CTP (R00570, EC 2.7.4.6). Catalysed by nucleoside-diphosphate kinase: ndk.

NAD biosynthesis, aspartate => quinolinate => NAD (module M00115, complete in this genome):
Step 1: L-Aspartate => Iminoaspartate. L-Aspartate + Oxygen <=> Iminoaspartate + Hydrogen peroxide (R00481, EC 1.4.3.16). Catalysed by L-aspartate oxidase: K1J60_18670.
Step 2: Iminoaspartate => Quinolinate. Quinolinate + 2 H2O + Orthophosphate <=> Iminoaspartate + Glycerone phosphate (R04292, EC 2.5.1.72). Catalysed by quinolinate synthase: nadA (K1J60_32865).
Step 3: Quinolinate => Nicotinate D-ribonucleotide. Nicotinate D-ribonucleotide + Diphosphate + CO2 <=> Quinolinate + 5-Phospho-alpha-D-ribose 1-diphosphate (R03348, EC 2.4.2.19). Catalysed by nicotinate-nucleotide pyrophosphorylase (carboxylating): nadC (K1J60_18665).
Step 4: Nicotinate D-ribonucleotide => Deamino-NAD+. ATP + Nicotinate D-ribonucleotide <=> Diphosphate + Deamino-NAD+ (R03005, EC 2.7.7.18). Catalysed by nicotinate-nucleotide adenylyltransferase: nadD (K1J60_29320).
Step 5: Deamino-NAD+ => NAD+. ATP + Deamino-NAD+ + L-Glutamine + H2O <=> AMP + Diphosphate + NAD+ + L-Glutamate (R00257, EC 6.3.5.1). Catalysed by NAD+ synthase (glutamine-hydrolysing): K1J60_32455.

Pantothenate biosynthesis, valine/L-aspartate => pantothenate (module M00119, complete in this genome):
Step 1: L-Valine <=> 3-Methyl-2-oxobutanoic acid. L-Valine + 2-Oxoglutarate <=> 3-Methyl-2-oxobutanoic acid + L-Glutamate (R01214, EC 2.6.1.42). Catalysed by branched-chain amino acid aminotransferase: K1J60_13095, K1J60_36670.
Step 2: 3-Methyl-2-oxobutanoic acid => 2-Dehydropantoate. 5,10-Methylenetetrahydrofolate + 3-Methyl-2-oxobutanoic acid + H2O <=> Tetrahydrofolate + 2-Dehydropantoate (R01226, EC 2.1.2.11). Catalysed by 3-methyl-2-oxobutanoate hydroxymethyltransferase: panB (K1J60_32420).
Step 3: 2-Dehydropantoate => (R)-Pantoate. (R)-Pantoate + NADP+ <=> 2-Dehydropantoate + NADPH + H+ (R02472, EC 1.1.1.169). Catalysed by 2-dehydropantoate 2-reductase: K1J60_07270, K1J60_31670.
Step 4: New starting compound: L-Aspartate => beta-Alanine. L-Aspartate <=> beta-Alanine + CO2 (R00489, EC 4.1.1.11). Catalysed by aspartate 1-decarboxylase: K1J60_04215.
Step 5: (R)-Pantoate + beta-Alanine => Pantothenate. ATP + (R)-Pantoate + beta-Alanine <=> AMP + Diphosphate + Pantothenate (R02473, EC 6.3.2.1). Catalysed by pantoate--beta-alanine ligase: panC (K1J60_18675).

Coenzyme A biosynthesis, pantothenate => CoA (module M00120, complete in this genome):
Step 1: Pantothenate => D-4'-Phosphopantothenate. ATP + Pantothenate <=> ADP + D-4'-Phosphopantothenate (R03018, EC 2.7.1.33). Catalysed by type I pantothenate kinase: coaA (K1J60_17085); type III pantothenate kinase: K1J60_18660.
Step 2: D-4'-Phosphopantothenate => (R)-4'-Phosphopantothenoyl-L-cysteine. CTP + D-4'-Phosphopantothenate + L-Cysteine <=> CMP + Diphosphate + (R)-4'-Phosphopantothenoyl-L-cysteine (R04231, EC 6.3.2.5). Catalysed by phosphopantothenoylcysteine decarboxylase / phosphopantothenate---cysteine ligase: coaBC (K1J60_37045).
Step 3: (R)-4'-Phosphopantothenoyl-L-cysteine => Pantetheine 4'-phosphate. (R)-4'-Phosphopantothenoyl-L-cysteine <=> Pantetheine 4'-phosphate + CO2 (R03269, EC 4.1.1.36). Catalysed by phosphopantothenoylcysteine decarboxylase / phosphopantothenate---cysteine ligase: coaBC.
Step 4: Pantetheine 4'-phosphate => Dephospho-CoA. ATP + Pantetheine 4'-phosphate <=> Diphosphate + Dephospho-CoA (R03035, EC 2.7.7.3). Catalysed by pantetheine-phosphate adenylyltransferase: coaD (K1J60_12850).
Step 5: Dephospho-CoA => CoA. ATP + Dephospho-CoA <=> ADP + CoA (R00130, EC 2.7.1.24). Catalysed by dephospho-CoA kinase: coaE (K1J60_33780).

Biotin biosynthesis, pimeloyl-ACP/CoA => biotin (module M00123, complete in this genome):
Step 1: Pimeloyl-[acyl-carrier protein] => 8-Amino-7-oxononanoate. Pimeloyl-[acyl-carrier protein] + L-Alanine <=> 8-Amino-7-oxononanoate + Acyl-carrier protein + CO2 (R10124, EC 2.3.1.47). Catalysed by 8-amino-7-oxononanoate synthase: K1J60_38180.
Step 2: New starting compound: Pimeloyl-CoA => 8-Amino-7-oxononanoate. Pimeloyl-CoA + L-Alanine <=> 8-Amino-7-oxononanoate + CoA + CO2 (R03210, EC 2.3.1.47). Catalysed by 8-amino-7-oxononanoate synthase: K1J60_38180.
Step 3: 8-Amino-7-oxononanoate => 7,8-Diaminononanoate. S-Adenosyl-L-methionine + 8-Amino-7-oxononanoate <=> S-Adenosyl-4-methylthio-2-oxobutanoate + 7,8-Diaminononanoate (R03231, EC 2.6.1.62). Catalysed by adenosylmethionine---8-amino-7-oxononanoate aminotransferase: K1J60_38170.
Step 4: 7,8-Diaminononanoate => Dethiobiotin. ATP + 7,8-Diaminononanoate + CO2 <=> ADP + Orthophosphate + Dethiobiotin (R03182, EC 6.3.3.3). Catalysed by dethiobiotin synthetase: bioD (K1J60_38165).
Step 5: Dethiobiotin => Biotin. Dethiobiotin + Sulfur donor + 2 S-Adenosyl-L-methionine + 2 e- + 2 H+ <=> Biotin + 2 L-Methionine + 2 5'-Deoxyadenosine (R01078, EC 2.8.1.6). Catalysed by biotin synthase: bioB (K1J60_38175).

Adenine ribonucleotide biosynthesis, IMP => ADP,ATP (module M00049, complete in this genome):
Step 1: IMP => N6-(1,2-Dicarboxyethyl)-AMP. GTP + IMP + L-Aspartate <=> GDP + Orthophosphate + N6-(1,2-Dicarboxyethyl)-AMP (R01135, EC 6.3.4.4). Catalysed by adenylosuccinate synthase: K1J60_19605.
Step 2: N6-(1,2-Dicarboxyethyl)-AMP => AMP. N6-(1,2-Dicarboxyethyl)-AMP <=> Fumarate + AMP (R01083, EC 4.3.2.2). Catalysed by adenylosuccinate lyase: purB (K1J60_38090).
Step 3: AMP => ADP. ATP + AMP <=> 2 ADP (R00127, EC 2.7.4.3). Catalysed by adenylate kinase: K1J60_00270, K1J60_17155.
Step 4: ADP => ATP. ATP + NDP <=> ADP + Nucleoside triphosphate (R00331, EC 2.7.4.6). Catalysed by nucleoside-diphosphate kinase: ndk.

Lipoic acid biosynthesis, plants and bacteria, octanoyl-ACP => dihydrolipoyl-E2/H (module M00881, complete in this genome):
Step 1: Octanoyl-[acp] => [Lipoyl-carrier protein E2]-N6-octanoyl-L-lysine. Octanoyl-[acp] + Lipoyl-carrier protein E2 <=> [Lipoyl-carrier protein E2]-N6-octanoyl-L-lysine + Acyl-carrier protein (R12427, EC 2.3.1.181). Catalysed by lipoyl(octanoyl) transferase: lipB (K1J60_15405), lipB (K1J60_32690).
Step 2: [Lipoyl-carrier protein E2]-N6-octanoyl-L-lysine => Enzyme N6-(dihydrolipoyl)lysine. [Lipoyl-carrier protein E2]-N6-octanoyl-L-lysine + [Fe-S] cluster scaffold protein carrying a [4Fe-4S]2+ cluster + 2 S-Adenosyl-L-methionine + 2 Reduced [2Fe-2S] ferredoxin + 8 H+ <=> Enzyme N6-(dihydrolipoyl)lysine + [Fe-S] cluster scaffold protein + 2 Hydrogen sulfide + 4 Fe2+ + 2 L-Methionine + 2 5'-Deoxyadenosine + 2 Oxidized [2Fe-2S] ferredoxin (R12423, EC 2.8.1.8). Catalysed by lipoyl synthase: lipA (K1J60_32685).
Step 3: From the substrate of step 1: Octanoyl-[acp] => [Glycine cleavage system H]-N6-octanoyl-L-lysine. Octanoyl-[acp] + Glycine cleavage system H <=> [Glycine cleavage system H]-N6-octanoyl-L-lysine + Acyl-carrier protein (R12428, EC 2.3.1.181). Catalysed by lipoyl(octanoyl) transferase: lipB.
Step 4: [Glycine cleavage system H]-N6-octanoyl-L-lysine => Dihydrolipoylprotein. [Glycine cleavage system H]-N6-octanoyl-L-lysine + [Fe-S] cluster scaffold protein carrying a [4Fe-4S]2+ cluster + 2 S-Adenosyl-L-methionine + 2 Reduced [2Fe-2S] ferredoxin + 8 H+ <=> Dihydrolipoylprotein + [Fe-S] cluster scaffold protein + 2 Hydrogen sulfide + 4 Fe2+ + 2 L-Methionine + 2 5'-Deoxyadenosine + 2 Oxidized [2Fe-2S] ferredoxin (R12424, EC 2.8.1.8). Catalysed by lipoyl synthase: lipA.

Cobalamin biosynthesis, anaerobic, uroporphyrinogen III => sirohydrochlorin => cobyrinate a,c-diamide (module M00924, partly present):
Step 1: Uroporphyrinogen III => Precorrin 2. Reaction R03194 (cobA, K1J60_18385), as in step 6 of module M00846.
Step 2: Precorrin 2 => Sirohydrochlorin. Reaction R03947 (cobA), as in step 7 of module M00846.
Step 3: Sirohydrochlorin => Cobalt-sirohydrochlorin. Sirohydrochlorin + Cobalt ion <=> Cobalt-sirohydrochlorin + 2 H+ (R05807, EC 4.99.1.3). Catalysed by sirohydrochlorin cobaltochelatase: K1J60_34795.
Step 4: Cobalt-sirohydrochlorin => Cobalt-factor III. Cobalt-sirohydrochlorin + S-Adenosyl-L-methionine <=> Cobalt-factor III + S-Adenosyl-L-homocysteine (R05808, EC 2.1.1.151). Catalysed by precorrin-2 C20-methyltransferase / precorrin-3B C17-methyltransferase: K1J60_03005.
Step 5: Cobalt-factor III => Cobalt-precorrin 4. Reaction R11580. No gene is listed for this step.
Step 6: Cobalt-precorrin 4 => Cobalt-precorrin 5A. Cobalt-precorrin 4 + S-Adenosyl-L-methionine <=> Cobalt-precorrin 5A + S-Adenosyl-L-homocysteine (R05810, EC 2.1.1.271). Catalysed by precorrin-4/cobalt-precorrin-4 C11-methyltransferase: cobM (K1J60_03020).
Step 7: Cobalt-precorrin 5A => Cobalt-precorrin 5B. Reaction R07772. No gene is listed for this step.
Step 8: Cobalt-precorrin 5B => Cobalt-precorrin 6. Cobalt-precorrin 5B + S-Adenosyl-L-methionine <=> Cobalt-precorrin 6 + S-Adenosyl-L-homocysteine (R07773, EC 2.1.1.195). Catalysed by cobalt-precorrin-5B (C1)-methyltransferase: K1J60_03015.
Step 9: Cobalt-precorrin 6 => Cobalt-dihydro-precorrin 6. Cobalt-precorrin 6 + NADH + H+ <=> Cobalt-dihydro-precorrin 6 + NAD+ (R05812, EC 1.3.1.106). Catalysed by precorrin-6A/cobalt-precorrin-6A reductase: K1J60_03010.
Step 10: Cobalt-dihydro-precorrin 6 => Cobalt-precorrin 7. Cobalt-dihydro-precorrin 6 + S-Adenosyl-L-methionine <=> Cobalt-precorrin 7 + S-Adenosyl-L-homocysteine + CO2 (R07774, EC 2.1.1.196). Catalysed by precorrin-6B C5,15-methyltransferase / cobalt-precorrin-6B C5,C15-methyltransferase: cbiE (K1J60_03025), cbiE (K1J60_36595).
Step 11: Cobalt-precorrin 7 => Cobalt-precorrin 8. Cobalt-precorrin 7 + S-Adenosyl-L-methionine <=> Cobalt-precorrin 8 + S-Adenosyl-L-homocysteine (R07775, EC 2.1.1.289). Catalysed by precorrin-6B C5,15-methyltransferase / cobalt-precorrin-6B C5,C15-methyltransferase: cbiE.
Step 12: Cobalt-precorrin 8 <=> Cobyrinate (R05814, EC 5.4.99.60). Catalysed by precorrin-8X/cobalt-precorrin-8 methylmutase: K1J60_03000.
Step 13: Cobyrinate => Cob(II)yrinate a,c diamide. Cobyrinate + 2 L-Glutamine + 2 ATP + 2 H2O <=> Cob(II)yrinate a,c diamide + 2 L-Glutamate + 2 ADP + 2 Orthophosphate (R05815, EC 6.3.5.11). Catalysed by cobyrinic acid a,c-diamide synthase: K1J60_34810.

Cobalamin biosynthesis, aerobic, uroporphyrinogen III => precorrin 2 => cobyrinate a,c-diamide (module M00925, partly present):
Step 1: Uroporphyrinogen III => Precorrin 2. Reaction R03194 (cobA, K1J60_18385), as in step 6 of module M00846.
Step 2: Precorrin 2 => Precorrin 3A. S-Adenosyl-L-methionine + Precorrin 2 <=> S-Adenosyl-L-homocysteine + Precorrin 3A + H+ (R03948, EC 2.1.1.130). Catalysed by precorrin-2 C20-methyltransferase / precorrin-3B C17-methyltransferase: K1J60_03005.
Step 3: Precorrin 3A => Precorrin 3B. Precorrin 3A + Oxygen + NADH + H+ <=> Precorrin 3B + NAD+ + H2O (R05217, EC 1.14.13.83). Catalysed by precorrin-3B synthase: cobG (K1J60_02995).
Step 4: Precorrin 3B => Precorrin 4. S-Adenosyl-L-methionine + Precorrin 3B <=> S-Adenosyl-L-homocysteine + Precorrin 4 (R05180, EC 2.1.1.131). Catalysed by precorrin-2 C20-methyltransferase / precorrin-3B C17-methyltransferase: K1J60_03005.
Step 5: Precorrin 4 => Precorrin 5. S-Adenosyl-L-methionine + Precorrin 4 <=> S-Adenosyl-L-homocysteine + Precorrin 5 (R05181, EC 2.1.1.133). Catalysed by precorrin-4/cobalt-precorrin-4 C11-methyltransferase: cobM.
Step 6: Precorrin 5 => Precorrin 6X. Reaction R05219. No gene is listed for this step.
Step 7: Precorrin 6X => Precorrin 6Y. Precorrin 6Y + NADP+ <=> Precorrin 6X + NADPH + H+ (R05150, EC 1.3.1.54). Catalysed by precorrin-6A/cobalt-precorrin-6A reductase: K1J60_03010.
Step 8: Precorrin 6Y => Precorrin 8X. 2 S-Adenosyl-L-methionine + Precorrin 6Y <=> 2 S-Adenosyl-L-homocysteine + Precorrin 8X + CO2 (R05149, EC 2.1.1.132). Catalysed by precorrin-6B C5,15-methyltransferase / cobalt-precorrin-6B C5,C15-methyltransferase: cbiE.
Step 9: Precorrin 8X <=> Hydrogenobyrinate (R05177, EC 5.4.99.61). Catalysed by precorrin-8X/cobalt-precorrin-8 methylmutase: K1J60_03000.
Step 10: Hydrogenobyrinate => Hydrogenobyrinate a,c diamide. Hydrogenobyrinate + 2 L-Glutamine + 2 ATP + 2 H2O <=> Hydrogenobyrinate a,c diamide + 2 Orthophosphate + 2 L-Glutamate + 2 ADP (R05224, EC 6.3.5.9). Catalysed by cobyrinic acid a,c-diamide synthase: K1J60_34810.
